ecoli_k12-draft (kshitijtandon/fisabio-gapseq-workshop): allantoin degradation to ureidoglycolate II (ammonia producing)
Organism: an organism or community that the file does not name
5 reactions and 2 genes.

- H2O + Allantoin → Allantoate in the cytosol. Allantoin amidohydrolase (EC 3.5.2.5), encoded by NP_415045.1.
- H2O + 2 H+ + Allantoate → CO2 + NH3 + Ureidoglycine in the cytosol. allantoate amidinohydrolase (decarboxylating) (EC 3.5.3.9), encoded by NP_415049.1.
- 2 H2O + 2 H+ + Allantoate → CO2 + 2 NH3 + Ureidoglycolate in the cytosol. allantoate amidohydrolase (EC 3.5.3.9), encoded by NP_415049.1.
- H2O + (R)-Allantoin → Allantoate in the cytosol. Allantoin amidohydrolase (EC 3.5.2.5), encoded by NP_415045.1.
- H2O + (S)-(+)-allantoin → Allantoate in the cytosol. (S)(+)-Allantoin amidohydrolase (EC 3.5.2.5), encoded by NP_415045.1.